Galactose metabolism in Listeria monocytogenes serotype 1/2a str. 02-5993
Subsystem of 1196180.3 (emmamglass/PATHGENN), a genome-scale metabolic model of Listeria monocytogenes serotype 1/2a str. 02-5993. It holds 10 reactions and 38 genes.
The model file names no subsystems; reactions are grouped by the subsystem or pathway that their identifiers have in BiGG, VMH, KEGG or MetaCyc, so a group may be only a fragment of its pathway.
Gene identifiers with a prefix, such as liv:LIV_0816, appear to be sequence matches in KEGG and can belong to other species.

1. Protein-N(pai)-phosphohistidine:sugar N(pai)-phosphotransferase (rxn15459_c), EC 2.7.1.69
   beta-Lactose + Protein N-pros-phosphohistidine <=> Lactose-6-phosphate + Protein histidine  (cytosol)
   Genes: liv:LIV_0816 or ssch:LH95_06740 or ssb:SSUBM407_0887 or sri:SELR_04240 or sff:FOB90_00990 or erm:EYR00_14535 or seri:SERIO_v1c00550 or ser:SERP1791 or lmoe:BN418_1054 or csb:CLSA_c41100 or eft:M395_00605 or sfq:C7J90_06165 or eat:EAT1b_1051 or spat:A0O21_01305 or lct:BI355_1205

2. Protein-N(pai)-phosphohistidine:sugar N(pai)-phosphotransferase (rxn06934_c), EC 2.7.1.69
   Dulcose + Protein N-pros-phosphohistidine <=> Galactitol 1-phosphate + Protein histidine  (cytosol)
   Genes: lmn:LM5578_0195 or lmo:lmo0507 or lmo:lmo2098 or lmo:lmo2097 or lmn:LM5578_2298 or lmo:lmo2667 or lmo:lmo2666 or lmo:lmo0508 or lmo:lmo0503

3. Protein-N(Pai)-Phosphohistidine:D-Galactosamine N(Pai)-Phosphotransferase (rxn11879_c), EC 2.7.1.69
   D-Chondrosamine + Protein N-pros-phosphohistidine <=> D-Galactosamine 6-phosphate + Protein histidine  (cytosol)
   Genes: ppe:PEPE_0171

4. Sucrose Alpha-Glucohydrolase (rxn33488_c), EC 3.2.1.10, 3.2.1.20, 3.2.1.26
   Sucrose + H2O <=> D-Fructose + ALPHA-D-GLUCOSE  (cytosol)
   Genes: lmn:LM5578_2835 or cay:CEA_G2898 or saca:FFV09_16835 or lmn:LM5578_0300 or fln:FLA_4894 or lmn:LM5578_2834 or hba:Hbal_2466

5. 4-epimerase (rxn38829_c), EC 5.1.3.2
   UDP-glucose <=> UDP-galactose  (cytosol)
   Genes: lmn:LM5578_2672 or mcl:MCCL_0656 or caby:Cabys_1533

6. CTP:D-Tagatose 6-phosphate 1-phosphotransferase (rxn32803_c), EC 2.7.1.11
   D-Tagatose 6-phosphate + CTP <=> H+ + CDP + D-Tagatose 1,6-biphosphate  (cytosol)
   Genes: lmo:lmo1571

7. D-Tagatose 1,6-Bisphosphate D-Glyceraldehyde-3-Phosphate-Lyase (Glycerone-Phosphate-Forming) (rxn00787_c), EC 4.1.2.40
   D-Tagatose 1,6-biphosphate <=> Glycerone-phosphate + Glyceraldehyde3-phosphate  (cytosol)
   Genes: lmo:lmo0539 or leo:AMK43_01060

8. ITP:D-Tagatose 6-phosphate 1-phosphotransferase (rxn32571_c), EC 2.7.1.11
   ITP + D-Tagatose 6-phosphate <=> H+ + IDP + D-Tagatose 1,6-biphosphate  (cytosol)
   Genes: lmo:lmo1571

9. UTP:D-Tagatose 6-phosphate 1-phosphotransferase (rxn32492_c), EC 2.7.1.11
   UTP + D-Tagatose 6-phosphate <=> UDP + H+ + D-Tagatose 1,6-biphosphate  (cytosol)
   Genes: lmo:lmo1571

10. ATP:D-tagatose-6-phosphate 1-phosphotransferase (rxn33087_c), EC 2.7.1.11, 2.7.1.144, 2.7.1.56
   ATP + D-Tagatose 6-phosphate <=> ADP + H+ + D-Tagatose 1,6-biphosphate  (cytosol)
   Genes: lmo:lmo1571

Genes: liv:LIV_0816, ssch:LH95_06740, ssb:SSUBM407_0887, sri:SELR_04240, sff:FOB90_00990, erm:EYR00_14535, seri:SERIO_v1c00550, ser:SERP1791, lmoe:BN418_1054, csb:CLSA_c41100, eft:M395_00605, sfq:C7J90_06165, eat:EAT1b_1051, spat:A0O21_01305, lct:BI355_1205, lmn:LM5578_2835, cay:CEA_G2898, saca:FFV09_16835, lmn:LM5578_0300, fln:FLA_4894, lmn:LM5578_2834, hba:Hbal_2466, lmn:LM5578_0195, lmo:lmo0507, lmo:lmo2098, lmo:lmo2097, lmn:LM5578_2298, lmo:lmo2667, lmo:lmo2666, lmo:lmo0508, lmo:lmo0503, lmn:LM5578_2672, mcl:MCCL_0656, caby:Cabys_1533, lmo:lmo0539, leo:AMK43_01060, ppe:PEPE_0171, lmo:lmo1571